Folate biosynthesis in Geobacter metallireducens (strain GS-15 / ATCC 53774 / DSM 7210)
Subsystem of Path2Models BMID000000140926, a genome-scale metabolic model of Geobacter metallireducens (strain GS-15 / ATCC 53774 / DSM 7210). It holds 22 reactions and 18 genes.
The model assigns no subsystems; reactions are grouped by the KEGG pathway of their KEGG reaction, so a group may be only a fragment of its pathway. Arrows are two-way because the pipeline did not curate directions.

1. dihydrofolate:NAD+ oxidoreductase, EC 1.5.1.3
   H(+) + NADH(2-) + folate <-> dihydrofolate(2-) + NAD(+)  (intracellular)
   Genes: Gmet_2947

2. 5,6,7,8-tetrahydrofolate:NAD+ oxidoreductase, EC 1.5.1.3
   H(+) + NADH(2-) + dihydrofolate(2-) <-> (6S)-5,6,7,8-tetrahydrofolate + NAD(+)  (intracellular)
   Genes: Gmet_2947

3. 5,6,7,8-tetrahydrofolate:NAD+ oxidoreductase, EC 1.5.1.3
   2 H(+) + 2 NADH(2-) + folate <-> (6S)-5,6,7,8-tetrahydrofolate + 2 NAD(+)  (intracellular)
   Genes: Gmet_2947

4. 5,6,7,8-tetrahydrofolate:NADP+ oxidoreductase, EC 1.5.1.3
   H(+) + dihydrofolate(2-) + NADPH <-> NADP(+) + (6S)-5,6,7,8-tetrahydrofolate  (intracellular)
   Genes: Gmet_2947 or MetaCyc_GHNY_2993_MONOMER

5. dihydrofolate:NADP+ oxidoreductase, EC 1.5.1.3
   H(+) + NADPH + folate <-> dihydrofolate(2-) + NADP(+)  (intracellular)
   Genes: Gmet_2947

6. 7,8-dihydropteroate:L-glutamate ligase (ADP-forming), EC 6.3.2.12, 6.3.2.17
   H(+) + dihydrofolate(2-) + ADP + phosphate <-> ATP + L-glutamate + 7,8-dihydropteroate  (intracellular)
   Genes: Gmet_2475 or MetaCyc_GHNY_2514_MONOMER

7. 2-amino-4-hydroxy-6-hydroxymethyl-7,8-dihydropteridine-diphosphate:4-aminobenzoate 2-amino-4-hydroxydihydropteridine-6-methenyltransferase, EC 2.5.1.15
   2-Amino-4-hydroxy-6-hydroxymethyl-7,8-dihydropteridine diphosphate + 4-aminobenzoate <-> diphosphate(3-) + 7,8-dihydropteroate  (intracellular)
   Genes: Gmet_1889 or MetaCyc_GHNY_1924_MONOMER

8. 2-amino-4-hydroxy-6-hydroxymethyl-7,8-dihydropteridine:4-aminobenzoate 2-amino-4-hydroxydihydropteridine-6-methenyltransferase, EC 2.5.1.15
   H2O + 7,8-dihydropteroate <-> 4-aminobenzoate + 2-amino-6-(hydroxymethyl)-7,8-dihydropteridin-4-ol  (intracellular)
   Genes: Gmet_1889

9. ATP:2-amino-4-hydroxy-6-hydroxymethyl-7,8-dihydropteridine 6'-pyrophosphotransferase, EC 2.7.6.3
   H(+) + 2-Amino-4-hydroxy-6-hydroxymethyl-7,8-dihydropteridine diphosphate + AMP <-> ATP + 2-amino-6-(hydroxymethyl)-7,8-dihydropteridin-4-ol  (intracellular)
   Genes: Gmet_0495 or MetaCyc_GHNY_497_MONOMER

10. 2-amino-4-hydroxy-6-(D-erythro-1,2,3-trihydroxypropyl)-7,8-dihydropteridine glycolaldehyde-lyase, EC 4.1.2.25
   7,8-dihydroneopterin <-> glycolaldehyde + 2-amino-6-(hydroxymethyl)-7,8-dihydropteridin-4-ol  (intracellular)

11. 4-amino-4-deoxychorismate pyruvate-lyase, EC 4.1.3.38
   H(+) + pyruvate + 4-aminobenzoate <-> 4-amino-4-deoxychorismate(1-)  (intracellular)
   Genes: Gmet_3010 or MetaCyc_GHNY_3067_MONOMER

12. chorismate:L-glutamine aminotransferase, EC 2.6.1.85
   chorismate(2-) + L-glutamine zwitterion <-> 4-amino-4-deoxychorismate(1-) + L-glutamate  (intracellular)
   Genes: Gmet_3010 or MetaCyc_GHNY_3056_MONOMER

13. Tetrahydrofolyl-[Glu](n):L-glutamate gamma-ligase (ADP-forming), EC 6.3.2.17
   Tetrahydrofolyl-[Glu](n) + ATP + L-glutamate <-> Tetrahydrofolyl-[Glu](n) + ADP + phosphate  (intracellular)
   Genes: Gmet_2475

14. Tetrahydrofolate:L-glutamate gamma-ligase (ADP-forming), EC 6.3.2.17
   ATP + (6S)-5,6,7,8-tetrahydrofolate + L-glutamate <-> a tetrahydrofolate-glutamate + ADP + phosphate  (intracellular)
   Genes: Gmet_2475

15. GTP 8,9-lyase (cyclic pyranopterin monophosphate-forming), EC 4.1.99.18
   H2O + GTP <-> diphosphate(3-) + cyclic pyranopterin monophosphate hydrate  (intracellular)
   Genes: Gmet_0301 or Gmet_0337 or Gmet_1037 or Gmet_2095

16. R04638, EC 3.6.1.-, 3.6.1.n4
   H2O + 7,8-dihydroneopterin 3'-triphosphate(4-) <-> H(+) + diphosphate(3-) + 7,8-dihydroneopterin 3'-phosphate(2-)  (intracellular)

17. R04621, EC 3.6.1.-
   phosphate + 7,8-dihydroneopterin <-> 7,8-dihydroneopterin 3'-phosphate(2-) + H2O  (intracellular)

18. 5,6,7,8-tetrahydrofolate:NADP+ oxidoreductase, EC 1.5.1.3
   2 H(+) + 2 NADPH + folate <-> 2 NADP(+) + (6S)-5,6,7,8-tetrahydrofolate  (intracellular)
   Genes: Gmet_2947

19. 7-aminomethyl-7-carbaguanine:NADP+ oxidoreductase, EC 1.7.1.13
   3 H(+) + 7-cyano-7-deazaguanine + 2 NADPH <-> 7-ammoniomethyl-7-deazaguanine + 2 NADP(+)  (intracellular)

20. 7-carboxy-7-carbaguanine:ammonia ligase (ADP-forming), EC 6.3.4.20
   H(+) + H2O + 7-cyano-7-deazaguanine + ADP + phosphate <-> NH4(+) + ATP + 7-carboxy-7-deazaguanine  (intracellular)
   Genes: Gmet_3075

21. 2-amino-4-hydroxy-6-(erythro-1,2,3-trihydroxypropyl) dihydropteridine triphosphate lyase, EC 4.2.3.12
   H(+) + triphosphate(4-) + 6-pyruvoyl-5,6,7,8-tetrahydropterin <-> H(+) + 7,8-dihydroneopterin 3'-triphosphate(4-)  (intracellular)
   Genes: Gmet_1657 or MetaCyc_GHNY_1684_MONOMER

22. 7,8-dihydroneopterin 3'-triphosphate acetaldehyde-lyase (6-carboxy-5,6,7,8-tetrahydropterin and triphosphate-forming), EC 4.1.2.50
   H(+) + H2O + 7,8-dihydroneopterin 3'-triphosphate(4-) <-> 2 H(+) + 6-carboxy-5,6,7,8-tetrahydropterin + triphosphate(4-) + acetaldehyde  (intracellular)
   Genes: Gmet_1657